KBase model GCF_000214215.1: Phenylalanine, tyrosine and tryptophan biosynthesis
Organism: Marinomonas posidonica IVIA-Po-181
19 reactions and 23 genes.
The model file names no subsystems; reactions are grouped by the subsystem or pathway that their identifiers have in BiGG, VMH, KEGG or MetaCyc, so a group may be only a fragment of its pathway.

reaction | equation | compartment | EC | gene rule | PMID
rxn01739_c0: ATP:shikimate 3-phosphotransferase | ATP + Shikimate <-> ADP + H+ + 3-phosphoshikimate | cytosol | 2.7.1.71 | MAR181_RS16320 | -
rxn02476_c0: Phosphoenolpyruvate:3-phosphoshikimate 5-O-(1-carboxyvinyl)-transferase | Phosphoenolpyruvate + 3-phosphoshikimate <-> Phosphate + 5-O--1-Carboxyvinyl-3-phosphoshikimate | cytosol | 2.5.1.19 | MAR181_RS09940 and MAR181_RS06145 | -
rxn01255_c0: 5-O-(1-Carboxyvinyl)-3-phosphoshikimate phosphate-lyase (chorismate-forming) | 5-O--1-Carboxyvinyl-3-phosphoshikimate -> Phosphate + Chorismate | cytosol | 4.2.3.5 | MAR181_RS08740 | -
rxn00727_c0: Chorismate pyruvate-lyase (amino-accepting) | L-Glutamine + Chorismate -> Pyruvate + L-Glutamate + H+ + Anthranilate | cytosol | 4.1.3.27 | MAR181_RS14305 and MAR181_RS15310 and MAR181_RS15305 | -
rxn00791_c0: N-(5-Phospho-D-ribosyl)anthranilate:pyrophosphate phosphoribosyl-transferase | Anthranilate + PRPP -> PPi + H+ + N-5-phosphoribosyl-anthranilate | cytosol | 2.4.2.18 | MAR181_RS14300 | -
rxn02508_c0: N-(5-Phospho-beta-D-ribosyl)anthranilate ketol-isomerase | N-5-phosphoribosyl-anthranilate <-> 1-(2-carboxyphenylamino)-1-deoxyribulose 5-phosphate | cytosol | 5.3.1.24 | MAR181_RS08140 | -
rxn02507_c0: 1-(2-Carboxyphenylamino)-1-deoxy-D-ribulose-5-phosphate carboxy-lyase(cyclizing) | H+ + 1-(2-carboxyphenylamino)-1-deoxyribulose 5-phosphate -> H2O + CO2 + Indoleglycerol phosphate | cytosol | 4.1.1.48 | MAR181_RS14295 | -
rxn01682_c0: (1S,2R)-1-C-(indol-3-yl)glycerol 3-phosphate D-glyceraldehyde-3-phosphate-lyase | Indoleglycerol phosphate <-> Glyceraldehyde3-phosphate + indol | cytosol | 4.1.2.8, 4.2.1.20 | MAR181_RS08150 and MAR181_RS10960 and MAR181_RS08145 and MAR181_RS10965 | -
rxn00474_c0: L-serine hydro-lyase (adding indole; L-tryptophan-forming) | L-Serine + indol -> H2O + L-Tryptophan | cytosol | 4.2.1.122, 4.2.1.20 | MAR181_RS08150 and MAR181_RS10960 and MAR181_RS08145 and MAR181_RS10965 | -
rxn00726_c0: chorismate pyruvate-lyase (amino-accepting; anthranilate-forming) | NH3 + Chorismate -> H2O + Pyruvate + H+ + Anthranilate | cytosol | 4.1.3.27 | MAR181_RS14305 and MAR181_RS15310 and MAR181_RS15305 | -
rxn01256_c0: Chorismate pyruvatemutase | Chorismate -> Prephenate | cytosol | 5.4.99.5 | - | -
rxn01268_c0: Prephenate:NAD+ oxidoreductase(decarboxylating) | NAD + Prephenate -> NADH + CO2 + p-hydroxyphenylpyruvate | cytosol | 1.3.1.12 | MAR181_RS06145 | -
rxn01269_c0: Prephenate:NADP+ oxidoreductase(decarboxylating) | NADP + Prephenate -> NADPH + CO2 + p-hydroxyphenylpyruvate | cytosol | 1.3.1.13 | MAR181_RS06145 | -
rxn01000_c0: prephenate hydro-lyase (decarboxylating; phenylpyruvate-forming) | H+ + Prephenate -> H2O + CO2 + Phenylpyruvate | cytosol | 4.2.1.51, 4.2.1.91 | MAR181_RS06140 and MAR181_RS05380 | -
rxn01270_c0: L-arogenate:2-oxoglutarate aminotransferase | Oxaloacetate + Pretyrosine <-> L-Aspartate + Prephenate | cytosol | 2.6.1.57, 2.6.1.78 | MAR181_RS14095 | -
rxn01740_c0: Shikimate:NADP+ 3-oxidoreductase | NADP + Shikimate <-> NADPH + H+ + 3-Dehydroshikimate | cytosol | 1.1.1.25, 1.1.1.282 | MAR181_RS00250 or MAR181_RS01970 | -
rxn01332_c0: Phosphoenolpyruvate:D-erythrose-4-phosphate C-(1-carboxyvinyl)transferase (phosphate hydrolysing, 2-carboxy-2-oxoethyl-forming) | H2O + Phosphoenolpyruvate + D-Erythrose4-phosphate -> Phosphate + DAHP | cytosol | 2.5.1.54, 4.1.2.15 | MAR181_RS08325 and MAR181_RS07425 | -
rxn02212_c0: 2-Dehydro-3-deoxy-D-arabino-heptonate 7-phosphate phosphate-lyase (cyclyzing) | DAHP -> Phosphate + 5-Dehydroquinate | cytosol | 4.2.3.4 | MAR181_RS16315 | -
rxn02213_c0: 3-Dehydroquinate hydro-lyase | 5-Dehydroquinate -> H2O + 3-Dehydroshikimate | cytosol | 4.2.1.10 | MAR181_RS01935 | -